Model Exported from COBRA Toolbox (emilpaulitz/PCM): Valine leucine and isoleucine biosynthesis
Organism: Synechocystis sp. PCC 6803
16 reactions and 13 genes.

1. 2-aceto-2-hydroxybutanoate synthase, EC 2.2.1.6
   2-(alpha-Hydroxyethyl)thiamine diphosphate + 2-Oxobutanoate → (S)-2-Aceto-2-hydroxybutanoate + H+ + Thiamin diphosphate  (cytosol)
   Genes: COBRAProtein232 [sll0065] and COBRAProtein161 [sll1981] and COBRAProtein233 [slr2088]

2. ketol-acid reductoisomerase (2-Aceto-2-hydroxybutanoate), EC 1.1.1.86
   (S)-2-Aceto-2-hydroxybutanoate → (R)-3-Hydroxy-3-methyl-2-oxopentanoate  (cytosol)
   Genes: COBRAProtein234 [sll1363]

3. ketol-acid reductoisomerase (2-Aceto-2-hydroxybutanoate), EC 1.1.1.86
   (R)-3-Hydroxy-3-methyl-2-oxopentanoate + H+ + NADPH → (R)-2,3-Dihydroxy-3-methylpentanoate + NADP+  (cytosol)
   Genes: COBRAProtein234 [sll1363]

4. Dihydroxy-acid dehydratase (2,3-dihydroxy-3-methylpentanoate), EC 4.2.1.9
   (R)-2,3-Dihydroxy-3-methylpentanoate → (S)-3-Methyl-2-oxopentanoic acid + H2O  (cytosol)
   Genes: COBRAProtein235 [slr0452]

5. isoleucine transaminase, EC 2.6.1.42
   2-Oxoglutarate + L-Isoleucine ⇌ (S)-3-Methyl-2-oxopentanoic acid + L-Glutamate  (cytosol)
   Genes: COBRAProtein236 [slr0032]

6. leucine transaminase, EC 2.6.1.6
   2-Oxoglutarate + L-Leucine ⇌ 4-Methyl-2-oxopentanoate + L-Glutamate  (cytosol)
   Genes: COBRAProtein236 [slr0032]

7. valine transaminase, EC 2.6.1.42
   2-Oxoglutarate + L-Valine ⇌ 3-Methyl-2-oxobutanoic acid + L-Glutamate  (cytosol)
   Genes: COBRAProtein236 [slr0032]

8. acetohydroxy acid isomeroreductase, EC 1.1.1.86
   2-Acetolactate + H+ + NADPH → 2,3-Dihydroxy-3-methylbutanoate + NADP+  (cytosol)
   Genes: COBRAProtein234 [sll1363]

9. dihydroxy-acid dehydratase (2,3-dihydroxy-3-methylbutanoate), EC 4.2.1.9
   2,3-Dihydroxy-3-methylbutanoate → 3-Methyl-2-oxobutanoic acid + H2O  (cytosol)
   Genes: COBRAProtein235 [slr0452]

10. 3-isopropylmalate dehydratase, EC 4.2.1.33
   (2R,3S)-3-Isopropylmalate ⇌ 2-Isopropylmaleate + H2O  (cytosol)
   Genes: COBRAProtein239 [sll1444] and COBRAProtein240 [sll1470]

11. 2-isopropylmalate hydratase, EC 4.2.1.33
   2-Isopropylmaleate + H2O ⇌ alpha-Isopropylmalate  (cytosol)
   Genes: COBRAProtein239 [sll1444] and COBRAProtein240 [sll1470]

12. 3-isopropylmalate dehydrogenase reversible, EC 1.1.1.85
   (2R,3S)-3-Isopropylmalate + NAD+ → (2S)-2-Isopropyl-3-oxosuccinate + H+ + NADH  (cytosol)
   Genes: COBRAProtein241 [slr1517]

13. Leucyl-tRNA synthetase, EC 6.1.1.4
   ATP + L-Leucine + tRNA(Leu) → AMP + L-Leucyl-tRNA + Diphosphate  (cytosol)
   Genes: COBRAProtein729 [sll1074]

14. Isoleucyl-tRNA synthetase, EC 6.1.1.5
   ATP + L-Isoleucine + tRNA(Ile) → AMP + L-Isoleucyl-tRNA(Ile) + Diphosphate  (cytosol)
   Genes: COBRAProtein737 [sll1362]

15. Valyl-tRNA synthetase, EC 6.1.1.9
   ATP + tRNA(Val) + L-Valine → AMP + Diphosphate + L-Valyl-tRNA(Val)  (cytosol)
   Genes: COBRAProtein753 [slr0557]

16. 3-hydroxyisobutyrate dehydrogenase, EC 1.1.1.31
   NAD+ + 3-Hydroxy-2-methylpropanoate → H+ + NADH + (S)-Methylmalonate semialdehyde  (cytosol)
   Genes: COBRAProtein160 [slr0229]

Genes: COBRAProtein232, COBRAProtein161, COBRAProtein233, COBRAProtein234, COBRAProtein235, COBRAProtein236, COBRAProtein239, COBRAProtein240, COBRAProtein241, COBRAProtein729, COBRAProtein737, COBRAProtein753, COBRAProtein160